Cell Envelope Biosynthesis in Salmonella enterica
Subsystem of all_models_refined (auz107/DS_Lab), a genome-scale metabolic model of Salmonella enterica. It holds 149 reactions and 69 genes.

- H + Nicotinamide-adenine-dinucleotide-phosphate--reduced + Acetoacetyl-ACP <=> Nicotinamide-adenine-dinucleotide-phosphate + 3R-3-Hydroxyacyl-acyl-carrier-protein in the cytosol. 3 oxoacyl acyl carrier protein reductase n C40 (EC 1.1.1.100), encoded by STM1195.
- 3R-3-Hydroxyacyl-acyl-carrier-protein => H2O + But-2-enoyl-acyl-carrier-protein in the cytosol. 3 hydroxyacyl acyl carrier protein dehydratase n C40 (EC 4.2.1.58), encoded by STM1067 or STM0227.
- H + Nicotinamide-adenine-dinucleotide--reduced + But-2-enoyl-acyl-carrier-protein => Nicotinamide-adenine-dinucleotide + Butyryl-ACP-n-C40ACP in the cytosol. enoyl acyl carrier protein reductase NADH  n C40 (EC 2.3.1.-), encoded by STM1700.
- H + Malonyl-acyl-carrier-protein + Butyryl-ACP-n-C40ACP => 3-Oxohexanoyl-acyl-carrier-protein + apoprotein-acyl-carrier-protein + CO2 in the cytosol. 3 oxoacyl acyl carrier protein synthase n C60 (EC 2.3.1.86), encoded by STM2378 or STM1197.
- H + Nicotinamide-adenine-dinucleotide-phosphate--reduced + 3-Oxohexanoyl-acyl-carrier-protein <=> Nicotinamide-adenine-dinucleotide-phosphate + R-3-Hydroxyhexanoyl-acyl-carrier-protein in the cytosol. 3 oxoacyl acyl carrier protein reductase n C60 (EC 1.1.1.100, 2.3.1.-, 2.3.1.85), encoded by STM1195.
- R-3-Hydroxyhexanoyl-acyl-carrier-protein => H2O + trans-Hex-2-enoyl-acyl-carrier-protein in the cytosol. 3 hydroxyacyl acyl carrier protein dehydratase n C60 (EC 2.3.1.-, 2.3.1.85, 2.3.1.86), encoded by STM1067 or STM0227.
- H + Nicotinamide-adenine-dinucleotide--reduced + trans-Hex-2-enoyl-acyl-carrier-protein => Nicotinamide-adenine-dinucleotide + Hexanoyl-ACP-n-C60ACP in the cytosol. enoyl acyl carrier protein reductase NADH  n C60 (EC 2.3.1.-), encoded by STM1700.
- H + Malonyl-acyl-carrier-protein + Hexanoyl-ACP-n-C60ACP => 3-Oxooctanoyl-acyl-carrier-protein + apoprotein-acyl-carrier-protein + CO2 in the cytosol. 3 oxoacyl acyl carrier protein synthase n C80 (EC 2.3.1.86), encoded by STM2378 or STM1197.
- H + Nicotinamide-adenine-dinucleotide-phosphate--reduced + 3-Oxooctanoyl-acyl-carrier-protein <=> Nicotinamide-adenine-dinucleotide-phosphate + R-3-Hydroxyoctanoyl-acyl-carrier-protein in the cytosol. 3 oxoacyl acyl carrier protein reductase n C80 (EC 1.1.1.100, 2.3.1.-, 2.3.1.85), encoded by STM1195.
- R-3-Hydroxyoctanoyl-acyl-carrier-protein => H2O + trans-Oct-2-enoyl-acyl-carrier-protein in the cytosol. 3 hydroxyacyl acyl carrier protein dehydratase n C80 (EC 2.3.1.-, 2.3.1.85, 2.3.1.86), encoded by STM1067 or STM0227.
- H + Nicotinamide-adenine-dinucleotide--reduced + trans-Oct-2-enoyl-acyl-carrier-protein => Nicotinamide-adenine-dinucleotide + Octanoyl-ACP-n-C80ACP in the cytosol. enoyl acyl carrier protein reductase NADH  n C80 (EC 2.3.1.-), encoded by STM1700.
- H2O + 2 Nicotinamide-adenine-dinucleotide + UDP-N-acetyl-D-mannosamine => 3 H + 2 Nicotinamide-adenine-dinucleotide--reduced + UDP-N-acetyl-D-mannosaminouronate in the cytosol. UDP N acetyl D mannosamine oxidoreductase (EC 1.1.1.336), encoded by STM3921.
- H + Nicotinamide-adenine-dinucleotide--reduced + trans-Dec-2-enoyl-acyl-carrier-protein => Nicotinamide-adenine-dinucleotide + Decanoyl-ACP-n-C100ACP in the cytosol. enoyl acyl carrier protein reductase NADH  n C100 (EC 2.3.1.-), encoded by STM1700.
- H + Malonyl-acyl-carrier-protein + Decanoyl-ACP-n-C100ACP => 3-Oxododecanoyl-acyl-carrier-protein + apoprotein-acyl-carrier-protein + CO2 in the cytosol. 3 oxoacyl acyl carrier protein synthase n C120 (EC 2.3.1.86), encoded by STM2378 or STM1197.
- H + Nicotinamide-adenine-dinucleotide-phosphate--reduced + 3-Oxododecanoyl-acyl-carrier-protein <=> Nicotinamide-adenine-dinucleotide-phosphate + R-3-Hydroxydodecanoyl-acyl-carrier-protein in the cytosol. 3 oxoacyl acyl carrier protein reductase n C120 (EC 1.1.1.100, 2.3.1.-, 2.3.1.85), encoded by STM1195.
- R-3-Hydroxydodecanoyl-acyl-carrier-protein => H2O + trans-Dodec-2-enoyl-acyl-carrier-protein in the cytosol. 3 hydroxyacyl acyl carrier protein dehydratase n C120 (EC 2.3.1.-, 2.3.1.85, 2.3.1.86), encoded by STM1067 or STM0227.
- H + Nicotinamide-adenine-dinucleotide--reduced + trans-Dodec-2-enoyl-acyl-carrier-protein => Nicotinamide-adenine-dinucleotide + Dodecanoyl-ACP-n-C120ACP in the cytosol. enoyl acyl carrier protein reductase NADH  n C120 (EC 2.3.1.-), encoded by STM1700.
- H + Malonyl-acyl-carrier-protein + Dodecanoyl-ACP-n-C120ACP => 3-Oxotetradecanoyl-acyl-carrier-protein + apoprotein-acyl-carrier-protein + CO2 in the cytosol. 3 oxoacyl acyl carrier protein synthase n C140 (EC 2.3.1.86), encoded by STM2378 or STM1197.
- H + Nicotinamide-adenine-dinucleotide-phosphate--reduced + 3-Oxotetradecanoyl-acyl-carrier-protein <=> Nicotinamide-adenine-dinucleotide-phosphate + R-3-Hydroxytetradecanoyl-acyl-carrier-protein in the cytosol. 3 oxoacyl acyl carrier protein reductase n C140 (EC 1.1.1.100, 2.3.1.-, 2.3.1.85), encoded by STM1195.
- R-3-Hydroxytetradecanoyl-acyl-carrier-protein => H2O + trans-Tetradec-2-enoyl-acyl-carrier-protein in the cytosol. 3 hydroxyacyl acyl carrier protein dehydratase n C140 (EC 2.3.1.-, 2.3.1.85, 2.3.1.86), encoded by STM1067 or STM0227.
- H + Nicotinamide-adenine-dinucleotide--reduced + trans-Tetradec-2-enoyl-acyl-carrier-protein => Nicotinamide-adenine-dinucleotide + Myristoyl-ACP-n-C140ACP in the cytosol. enoyl acyl carrier protein reductase NADH  n C140 (EC 2.3.1.-), encoded by STM1700.
- H + Malonyl-acyl-carrier-protein + Myristoyl-ACP-n-C140ACP => 3-Oxohexadecanoyl-acyl-carrier-protein + apoprotein-acyl-carrier-protein + CO2 in the cytosol. 3 oxoacyl acyl carrier protein synthase n C160 (EC 2.3.1.86), encoded by STM2378 or STM1197.
- H + Nicotinamide-adenine-dinucleotide-phosphate--reduced + 3-Oxohexadecanoyl-acyl-carrier-protein <=> Nicotinamide-adenine-dinucleotide-phosphate + R-3-hydroxypalmitoyl-acyl-carrier-protein in the cytosol. 3 oxoacyl acyl carrier protein reductase n C160 (EC 1.1.1.100, 2.3.1.-, 2.3.1.85), encoded by STM1195.
- R-3-hydroxypalmitoyl-acyl-carrier-protein => H2O + trans-Hexadec-2-enoyl-acyl-carrier-protein in the cytosol. 3 hydroxyacyl acyl carrier protein dehydratase n C160 (EC 2.3.1.-, 2.3.1.85, 2.3.1.86), encoded by STM1067 or STM0227.
- H + Nicotinamide-adenine-dinucleotide--reduced + trans-Hexadec-2-enoyl-acyl-carrier-protein => Nicotinamide-adenine-dinucleotide + Palmitoyl-ACP-n-C160ACP in the cytosol. enoyl acyl carrier protein reductase NADH  n C160 (EC 1.3.1.9), encoded by STM1700.
- H2O + 2 Nicotinamide-adenine-dinucleotide + UDPglucose => 3 H + 2 Nicotinamide-adenine-dinucleotide--reduced + UDP-D-glucuronate in the cytosol. UDPglucose 6 dehydrogenase (EC 1.1.1.22), encoded by STM2080.
- H + Nicotinamide-adenine-dinucleotide--reduced + trans-3-cis-5-dodecenoyl-acyl-carrier-protein => Nicotinamide-adenine-dinucleotide + cis-dodec-5-enoyl-acyl-carrier-protein-n-C121 in the cytosol. enoyl acyl carrier protein reductase NADH  n C121 (EC 1.3.1.9), encoded by STM1700.
- H + Malonyl-acyl-carrier-protein + cis-dodec-5-enoyl-acyl-carrier-protein-n-C121 => 3-oxo-cis-myristol-7-eoyl-acyl-carrier-protein + apoprotein-acyl-carrier-protein + CO2 in the cytosol. 3 oxoacyl acyl carrier protein synthase n C141 (EC 2.3.1.41), encoded by STM2378.
- H + Nicotinamide-adenine-dinucleotide-phosphate--reduced + 3-oxo-cis-myristol-7-eoyl-acyl-carrier-protein => Nicotinamide-adenine-dinucleotide-phosphate + R-3-hydroxy-cis-myristol-7-eoyl-acyl-carrier-protein in the cytosol. 3 oxoacyl acyl carrier protein reductase n C141 (EC 1.1.1.100), encoded by STM1195.
- R-3-hydroxy-cis-myristol-7-eoyl-acyl-carrier-protein => H2O + trans-3-cis-7-myristoleoyl-acyl-carrier-protein in the cytosol. 3 hydroxyacyl acyl carrier protein dehydratase n C141 (EC 4.2.1.61), encoded by STM1067 or STM0227.
- H + Nicotinamide-adenine-dinucleotide--reduced + trans-3-cis-7-myristoleoyl-acyl-carrier-protein => Nicotinamide-adenine-dinucleotide + cis-tetradec-7-enoyl-acyl-carrier-protein-n-C141 in the cytosol. enoyl acyl carrier protein reductase NADH  n C141 (EC 1.3.1.9), encoded by STM1700.
- H + Malonyl-acyl-carrier-protein + cis-tetradec-7-enoyl-acyl-carrier-protein-n-C141 => 3-oxo-cis-palm-9-eoyl-acyl-carrier-protein + apoprotein-acyl-carrier-protein + CO2 in the cytosol. 3 oxoacyl acyl carrier protein synthase n C161 (EC 2.3.1.41), encoded by STM2378.
- H + Nicotinamide-adenine-dinucleotide-phosphate--reduced + 3-oxo-cis-palm-9-eoyl-acyl-carrier-protein => Nicotinamide-adenine-dinucleotide-phosphate + R-3-hydroxy-cis-palm-9-eoyl-acyl-carrier-protein in the cytosol. 3 oxoacyl acyl carrier protein reductase n C161 (EC 1.1.1.100), encoded by STM1195.
- R-3-hydroxy-cis-palm-9-eoyl-acyl-carrier-protein => H2O + trans-3-cis-9-palmitoleoyl-acyl-carrier-protein in the cytosol. 3 hydroxyacyl acyl carrier protein dehydratase n C161 (EC 4.2.1.61), encoded by STM0227 or STM1067.
- H + Nicotinamide-adenine-dinucleotide--reduced + trans-3-cis-9-palmitoleoyl-acyl-carrier-protein => Nicotinamide-adenine-dinucleotide + cis-hexadec-9-enoyl-acyl-carrier-protein-n-C161 in the cytosol. enoyl acyl carrier protein reductase NADH  n C161 (EC 1.3.1.9), encoded by STM1700.
- H + Malonyl-acyl-carrier-protein + cis-hexadec-9-enoyl-acyl-carrier-protein-n-C161 => 3-oxo-cis-vacc-11-enoyl-acyl-carrier-protein + apoprotein-acyl-carrier-protein + CO2 in the cytosol. 3 oxoacyl acyl carrier protein synthase n C181 (EC 2.3.1.179), encoded by STM1197.
- H + Nicotinamide-adenine-dinucleotide-phosphate--reduced + 3-oxo-cis-vacc-11-enoyl-acyl-carrier-protein => Nicotinamide-adenine-dinucleotide-phosphate + R-3-hydroxy-cis-vacc-11-enoyl-acyl-carrier-protein in the cytosol. 3 oxoacyl acyl carrier protein reductase n C181 (EC 1.1.1.100), encoded by STM1195.
- R-3-hydroxy-cis-vacc-11-enoyl-acyl-carrier-protein => H2O + trans-3-cis-11-vacceoyl-acyl-carrier-protein in the cytosol. 3 hydroxyacyl acyl carrier protein dehydratase n C181 (EC 4.2.1.61), encoded by STM0227 or STM1067.
- H + Nicotinamide-adenine-dinucleotide--reduced + trans-3-cis-11-vacceoyl-acyl-carrier-protein => Nicotinamide-adenine-dinucleotide + cis-octadec-11-enoyl-acyl-carrier-protein-n-C181 in the cytosol. enoyl acyl carrier protein reductase NADH  n C181 (EC 1.3.1.9), encoded by STM1700.
- H + Nicotinamide-adenine-dinucleotide-phosphate--reduced + trans-3-cis-11-vacceoyl-acyl-carrier-protein => Nicotinamide-adenine-dinucleotide-phosphate + cis-octadec-11-enoyl-acyl-carrier-protein-n-C181 in the cytosol. enoyl acyl carrier protein reductase NADPH  n C181 (EC 1.3.1.10), encoded by STM1700.
- H + Nicotinamide-adenine-dinucleotide-phosphate--reduced + 3-Oxodecanoyl-acyl-carrier-protein <=> Nicotinamide-adenine-dinucleotide-phosphate + R-3-Hydroxydecanoyl-acyl-carrier-protein in the cytosol. 3 oxoacyl acyl carrier protein reductase n C100 (EC 1.1.1.100, 2.3.1.-, 2.3.1.85), encoded by STM1195.
- R-3-Hydroxydecanoyl-acyl-carrier-protein => H2O + trans-Dec-2-enoyl-acyl-carrier-protein in the cytosol. 3 hydroxyacyl acyl carrier protein dehydratase n C100 (EC 2.3.1.-, 2.3.1.85, 2.3.1.86), encoded by STM1067 or STM0227.
- H + Nicotinamide-adenine-dinucleotide-phosphate--reduced + trans-Dec-2-enoyl-acyl-carrier-protein => Nicotinamide-adenine-dinucleotide-phosphate + Decanoyl-ACP-n-C100ACP in the cytosol. enoyl acyl carrier protein reductase NADPH  n C100 (EC 2.3.1.86), encoded by STM1700.
- H2O + Decanoyl-ACP-n-C100ACP => H + apoprotein-acyl-carrier-protein + Decanoate-n-C100 in the cytosol. fatty acyl ACP hydrolase (EC 3.1.2.21), encoded by STM0403.
- ATP + tetradecanoate-n-C140 + apoprotein-acyl-carrier-protein => Diphosphate + AMP + Myristoyl-ACP-n-C140ACP in the cytosol. acyl acyl carrier protein synthetase n C140 (EC 6.2.1.20), encoded by STM3010 and STM1196.
- H2O + Myristoyl-ACP-n-C140ACP => H + tetradecanoate-n-C140 + apoprotein-acyl-carrier-protein in the cytosol. fatty acyl ACP hydrolase (EC 3.1.2.14), encoded by STM0403.
- ATP + tetradecenoate-n-C141 + apoprotein-acyl-carrier-protein => Diphosphate + AMP + cis-tetradec-7-enoyl-acyl-carrier-protein-n-C141 in the cytosol. acyl acyl carrier protein synthetase  n C141 (EC 6.2.1.20), encoded by STM3010 and STM1196.
- H2O + cis-tetradec-7-enoyl-acyl-carrier-protein-n-C141 => H + tetradecenoate-n-C141 + apoprotein-acyl-carrier-protein in the cytosol. fatty acyl ACP hydrolase (EC 3.1.2.14), encoded by STM0403.
- ATP + Hexadecanoate-n-C160 + apoprotein-acyl-carrier-protein => Diphosphate + AMP + Palmitoyl-ACP-n-C160ACP in the cytosol. acyl acyl carrier protein synthetase  n C160 (EC 6.2.1.20), encoded by STM3010 and STM1196.
- H + Malonyl-acyl-carrier-protein + Palmitoyl-ACP-n-C160ACP => 3-Oxooctadecanoyl-acyl-carrier-protein + apoprotein-acyl-carrier-protein + CO2 in the cytosol. 3 oxoacyl acyl carrier protein synthase n C180 (EC 2.3.1.41), encoded by STM1197 or STM2378.
- H + Nicotinamide-adenine-dinucleotide-phosphate--reduced + 3-Oxooctadecanoyl-acyl-carrier-protein <=> Nicotinamide-adenine-dinucleotide-phosphate + R-3-Hydroxyoctadecanoyl-acyl-carrier-protein in the cytosol. 3 oxoacyl acyl carrier protein reductase n C180 (EC 1.1.1.100), encoded by STM1195.
- R-3-Hydroxyoctadecanoyl-acyl-carrier-protein => H2O + trans-octadec-2-enoyl-acyl-carrier-protein in the cytosol. 3 hydroxyacyl acyl carrier protein dehydratase n C180 (EC 2.3.1.-, 4.2.1.-, 4.2.1.61), encoded by STM1067 or STM0227.
- H + Nicotinamide-adenine-dinucleotide--reduced + trans-octadec-2-enoyl-acyl-carrier-protein => Nicotinamide-adenine-dinucleotide + Octadecanoyl-ACP-n-C180ACP in the cytosol. enoyl acyl carrier protein reductase NADH  n C180 (EC 1.3.1.9), encoded by STM1700.
- H + Nicotinamide-adenine-dinucleotide-phosphate--reduced + trans-octadec-2-enoyl-acyl-carrier-protein => Nicotinamide-adenine-dinucleotide-phosphate + Octadecanoyl-ACP-n-C180ACP in the cytosol. enoyl acyl carrier protein reductase NADPH  n C180 (EC 1.3.1.10), encoded by STM1700.
- ATP + Hexadecenoate-n-C161 + apoprotein-acyl-carrier-protein => Diphosphate + AMP + cis-hexadec-9-enoyl-acyl-carrier-protein-n-C161 in the cytosol. acyl acyl carrier protein synthetase  n C161, encoded by STM3010 and STM1196.
- H2O + cis-hexadec-9-enoyl-acyl-carrier-protein-n-C161 => H + Hexadecenoate-n-C161 + apoprotein-acyl-carrier-protein in the cytosol. fatty acyl ACP hydrolase (EC 3.1.2.14), encoded by STM0403.
- ATP + octadecenoate-n-C181 + apoprotein-acyl-carrier-protein => Diphosphate + AMP + cis-octadec-11-enoyl-acyl-carrier-protein-n-C181 in the cytosol. acyl acyl carrier protein synthetase  n C181, encoded by STM3010 and STM1196.
- ATP + octadecanoate-n-C180 + apoprotein-acyl-carrier-protein => Diphosphate + AMP + Octadecanoyl-ACP-n-C180ACP in the cytosol. acyl acyl carrier protein synthetase  n C180 (EC 6.2.1.20), encoded by STM3010 and STM1196.
- ATP + Dodecanoate-n-C120 + apoprotein-acyl-carrier-protein => Diphosphate + AMP + Dodecanoyl-ACP-n-C120ACP in the cytosol. acyl acyl carrier protein synthetase  n C120 (EC 6.2.1.), encoded by STM3010 and STM1196.
- H2O + Dodecanoyl-ACP-n-C120ACP => H + Dodecanoate-n-C120 + apoprotein-acyl-carrier-protein in the cytosol. fatty acyl ACP hydrolase (EC 3.1.2.21), encoded by STM0403.
- ATP + apoprotein-acyl-carrier-protein + Decanoate-n-C100 => Diphosphate + AMP + Decanoyl-ACP-n-C100ACP in the cytosol. acyl acyl carrier protein synthetase  n C100 (EC 6.2.1.20), encoded by STM3010 and STM1196.
- ATP + apoprotein-acyl-carrier-protein + octanoate-n-C80 => Diphosphate + AMP + Octanoyl-ACP-n-C80ACP in the cytosol. acyl acyl carrier protein synthetase  n C80 (EC 6.2.1.), encoded by STM3010 and STM1196.
- H + Octanoyl-ACP-n-C80ACP + Malonyl-acyl-carrier-protein => 3-Oxodecanoyl-acyl-carrier-protein + apoprotein-acyl-carrier-protein + CO2 in the cytosol. 3 oxoacyl acyl carrier protein synthase n C100 (EC 2.3.1.86), encoded by STM2378 or STM1197.
- H2O + Octanoyl-ACP-n-C80ACP => H + apoprotein-acyl-carrier-protein + octanoate-n-C80 in the cytosol. fatty acyl ACP hydrolase (EC 3.1.2.21), encoded by STM0403.
- H2O + Palmitoyl-ACP-n-C160ACP => H + Hexadecanoate-n-C160 + apoprotein-acyl-carrier-protein in the cytosol. fatty acyl ACP hydrolase (EC 3.1.2.14), encoded by STM0403.
- trans-Dec-2-enoyl-acyl-carrier-protein <=> cis-dec-3-enoyl-acyl-carrier-protein-n-C101 in the cytosol. trans 2 decenoyl ACP isomerase, encoded by STM1067.
- H + Malonyl-acyl-carrier-protein + cis-dec-3-enoyl-acyl-carrier-protein-n-C101 => 3-oxo-cis-dodec-5-enoyl-acyl-carrier-protein + apoprotein-acyl-carrier-protein + CO2 in the cytosol. 3 oxoacyl acyl carrier protein synthase n C121 (EC 2.3.1.41), encoded by STM2378.
- H + Nicotinamide-adenine-dinucleotide-phosphate--reduced + 3-oxo-cis-dodec-5-enoyl-acyl-carrier-protein => Nicotinamide-adenine-dinucleotide-phosphate + R-3-hydroxy-cis-dodec-5-enoyl-acyl-carrier-protein in the cytosol. 3 oxoacyl acyl carrier protein reductase n C121 (EC 1.1.1.100), encoded by STM1195.
- R-3-hydroxy-cis-dodec-5-enoyl-acyl-carrier-protein => H2O + trans-3-cis-5-dodecenoyl-acyl-carrier-protein in the cytosol. 3 hydroxyacyl acyl carrier protein dehydratase n C121 (EC 4.2.1.61), encoded by STM0227 or STM1067.
- H + Nicotinamide-adenine-dinucleotide-phosphate--reduced + trans-3-cis-5-dodecenoyl-acyl-carrier-protein => Nicotinamide-adenine-dinucleotide-phosphate + cis-dodec-5-enoyl-acyl-carrier-protein-n-C121 in the cytosol. enoyl acyl carrier protein reductase NADPH  n C121 (EC 1.3.1.10), encoded by STM1700.
- H + Nicotinamide-adenine-dinucleotide-phosphate--reduced + trans-3-cis-9-palmitoleoyl-acyl-carrier-protein => Nicotinamide-adenine-dinucleotide-phosphate + cis-hexadec-9-enoyl-acyl-carrier-protein-n-C161 in the cytosol. enoyl acyl carrier protein reductase NADPH  n C161 (EC 1.3.1.10), encoded by STM1700.
- H + Nicotinamide-adenine-dinucleotide-phosphate--reduced + trans-3-cis-7-myristoleoyl-acyl-carrier-protein => Nicotinamide-adenine-dinucleotide-phosphate + cis-tetradec-7-enoyl-acyl-carrier-protein-n-C141 in the cytosol. enoyl acyl carrier protein reductase NADPH  n C141 (EC 1.3.1.10), encoded by STM1700.
- H + Nicotinamide-adenine-dinucleotide--reduced + CDP-4-dehydro-6-deoxy-D-glucose => H2O + Nicotinamide-adenine-dinucleotide + CDP-4-dehydro-3-6-dideoxy-D-glucose in the cytosol. CDP 4 dehydro 6 deoxyglucose reductase, encoded by STM2090 and STM2093.
- H + Nicotinamide-adenine-dinucleotide--reduced + CDP-4-dehydro-3-6-dideoxy-D-glucose => Nicotinamide-adenine-dinucleotide + CDP-abequose in the cytosol. CDP abequose synthase, encoded by STM2089.
- CDP-abequose + Undecaprenyl diphosphate galactose-rhamnose-mannose => H + CDP + Undecaprenyl diphosphate galactose-rhamnose-mannose-abequose in the cytosol. Abequosyl transferase, encoded by STM2087.
- Acetyl-CoA + Undecaprenyl diphosphate galactose-rhamnose-mannose-abequose => Coenzyme-A + Undecaprenyl diphosphate galactose-rhamnose-mannose-abequose-acetyl in the cytosol. O-antigen Acetyl-Transferase, encoded by STM2232.
- ATP [cytosol] + H [periplasm] + Coenzyme-A [cytosol] + Decanoate-n-C100 [periplasm] => H [cytosol] + Diphosphate [cytosol] + AMP [cytosol] + Decanoyl-CoA-n-C100CoA [cytosol]. fatty acid CoA ligase decanoate transport via vectoral Co A coupling, encoded by STM1818 or STM1350.
- H2O + Decanoyl-CoA-n-C100CoA => H + Decanoate-n-C100 + Coenzyme-A in the cytosol. fatty acid CoA thioesterase decanoate (EC 3.1.2.2), encoded by STM0464.
- ATP [cytosol] + H [periplasm] + Coenzyme-A [cytosol] + Dodecanoate-n-C120 [periplasm] => H [cytosol] + Diphosphate [cytosol] + AMP [cytosol] + Dodecanoyl-CoA-n-C120CoA [cytosol]. fatty acid CoA ligase dodecanoate transport via vectoral Co A coupling, encoded by STM1350 or STM1818.
- H2O + Dodecanoyl-CoA-n-C120CoA => H + Dodecanoate-n-C120 + Coenzyme-A in the cytosol. fatty acid CoA thioesterase dodecanoate (EC 3.1.2.2), encoded by STM0464.
- ATP [cytosol] + H [periplasm] + Coenzyme-A [cytosol] + tetradecanoate-n-C140 [periplasm] => H [cytosol] + Diphosphate [cytosol] + AMP [cytosol] + Tetradecanoyl-CoA-n-C140CoA [cytosol]. fatty acid CoA ligase tetradecanoate transport via vectoral Co A coupling, encoded by STM1818 or STM1350.
- H2O + Tetradecanoyl-CoA-n-C140CoA => H + tetradecanoate-n-C140 + Coenzyme-A in the cytosol. fatty acid CoA thioesterase tetradecanoate (EC 3.1.2.2), encoded by STM0464.
- ATP [cytosol] + H [periplasm] + Coenzyme-A [cytosol] + tetradecenoate-n-C141 [periplasm] => H [cytosol] + Diphosphate [cytosol] + AMP [cytosol] + Tetradecenoyl-CoA-n-C141CoA [cytosol]. fatty acid CoA ligase tetradecenoate transport via vectoral Co A coupling, encoded by STM1350 or STM1818.
- H2O + Tetradecenoyl-CoA-n-C141CoA => H + tetradecenoate-n-C141 + Coenzyme-A in the cytosol. fatty acid CoA thioesterase tetradecenoate, encoded by STM0464.
- ATP [cytosol] + H [periplasm] + Coenzyme-A [cytosol] + Hexadecanoate-n-C160 [periplasm] => H [cytosol] + Diphosphate [cytosol] + AMP [cytosol] + Palmitoyl-CoA-n-C160CoA [cytosol]. fatty acid CoA ligase hexadecanoate transport via vectoral Co A coupling, encoded by STM1350 or STM1818.
- H2O + Palmitoyl-CoA-n-C160CoA => H + Hexadecanoate-n-C160 + Coenzyme-A in the cytosol. fatty acid CoA thioesterase hexadecanoate (EC 3.1.2.2, 3.1.2.22), encoded by STM0464.
- ATP [cytosol] + H [periplasm] + Coenzyme-A [cytosol] + Hexadecenoate-n-C161 [periplasm] => H [cytosol] + Diphosphate [cytosol] + AMP [cytosol] + Hexadecenoyl-CoA-n-C161CoA [cytosol]. fatty acid CoA ligase hexadecenoate transport via vectoral Co A coupling, encoded by STM1818 or STM1350.
- H2O + Hexadecenoyl-CoA-n-C161CoA => H + Hexadecenoate-n-C161 + Coenzyme-A in the cytosol. fatty acid CoA thioesterase hexadecenoate, encoded by STM0464.
- ATP [cytosol] + H [periplasm] + Coenzyme-A [cytosol] + octadecanoate-n-C180 [periplasm] => H [cytosol] + Diphosphate [cytosol] + AMP [cytosol] + Stearoyl-CoA-n-C180CoA [cytosol]. fatty acid CoA ligase octadecanoate transport via vectoral Co A coupling, encoded by STM1818 or STM1350.
- H2O + Stearoyl-CoA-n-C180CoA => H + octadecanoate-n-C180 + Coenzyme-A in the cytosol. fatty acid CoA thioesterase octadecanoate (EC 3.1.2.2), encoded by STM0464.
- ATP [cytosol] + H [periplasm] + Coenzyme-A [cytosol] + octadecenoate-n-C181 [periplasm] => H [cytosol] + Diphosphate [cytosol] + AMP [cytosol] + Octadecenoyl-CoA-n-C181CoA [cytosol]. fatty acid CoA ligase octadecenoate transport via vectoral Co A coupling, encoded by STM1818 or STM1350.
- H2O + Octadecenoyl-CoA-n-C181CoA => H + octadecenoate-n-C181 + Coenzyme-A in the cytosol. fatty acid CoA thioesterase octadecenoate, encoded by STM0464.
- ATP [cytosol] + H [periplasm] + Coenzyme-A [cytosol] + Hexanoate-n-C60 [periplasm] => H [cytosol] + Diphosphate [cytosol] + AMP [cytosol] + Hexanoyl-CoA-n-C60CoA [cytosol]. fatty acid CoA ligase hexanoate transport via vectoral Co A coupling, encoded by STM1818 or STM1350.
- H2O + Hexanoyl-CoA-n-C60CoA => H + Coenzyme-A + Hexanoate-n-C60 in the cytosol. fatty acid CoA thioesterase hexanoate, encoded by STM0464.
- ATP [cytosol] + H [periplasm] + Coenzyme-A [cytosol] + octanoate-n-C80 [periplasm] => H [cytosol] + Diphosphate [cytosol] + AMP [cytosol] + Octanoyl-CoA-n-C80CoA [cytosol]. fatty acid CoA ligase octanoate transport via vectoral Co A coupling, encoded by STM1818 or STM1350.
- H2O + Octanoyl-CoA-n-C80CoA => H + octanoate-n-C80 + Coenzyme-A in the cytosol. fatty acid CoA thioesterase octanoate, encoded by STM0464.
- H + Nicotinamide-adenine-dinucleotide-phosphate--reduced + trans-Hexadec-2-enoyl-acyl-carrier-protein => Nicotinamide-adenine-dinucleotide-phosphate + Palmitoyl-ACP-n-C160ACP in the cytosol. enoyl acyl carrier protein reductase NADPH  n C160 (EC 1.3.1.10), encoded by STM1700.
- H + Nicotinamide-adenine-dinucleotide-phosphate--reduced + trans-Tetradec-2-enoyl-acyl-carrier-protein => Nicotinamide-adenine-dinucleotide-phosphate + Myristoyl-ACP-n-C140ACP in the cytosol. enoyl acyl carrier protein reductase NADPH  n C140 (EC 2.3.1.86), encoded by STM1700.
- H + Nicotinamide-adenine-dinucleotide-phosphate--reduced + trans-Dodec-2-enoyl-acyl-carrier-protein => Nicotinamide-adenine-dinucleotide-phosphate + Dodecanoyl-ACP-n-C120ACP in the cytosol. enoyl acyl carrier protein reductase NADPH  n C120 (EC 2.3.1.86), encoded by STM1700.
- Undecaprenyl-diphospho-N-acetyl-glucosamine + UDP-N-acetyl-D-mannosaminouronate => H + UDP + Undecaprenyl-diphospho-N-acetylglucosamine-N-acetylmannosaminuronate in the cytosol. UDP N acetyl D mannosaminuronic acid transferase (EC 2.4.1.180), encoded by STM3929.
- H + Nicotinamide-adenine-dinucleotide-phosphate--reduced + trans-Oct-2-enoyl-acyl-carrier-protein => Nicotinamide-adenine-dinucleotide-phosphate + Octanoyl-ACP-n-C80ACP in the cytosol. enoyl acyl carrier protein reductase NADPH  n C80 (EC 2.3.1.86), encoded by STM1700.
- H + Nicotinamide-adenine-dinucleotide-phosphate--reduced + trans-Hex-2-enoyl-acyl-carrier-protein => Nicotinamide-adenine-dinucleotide-phosphate + Hexanoyl-ACP-n-C60ACP in the cytosol. enoyl acyl carrier protein reductase NADPH  n C60 (EC 2.3.1.86), encoded by STM1700.
- H + Nicotinamide-adenine-dinucleotide-phosphate--reduced + But-2-enoyl-acyl-carrier-protein => Nicotinamide-adenine-dinucleotide-phosphate + Butyryl-ACP-n-C40ACP in the cytosol. enoyl acyl carrier protein reductase NADPH  n C40 (EC 2.3.1.86), encoded by STM1700.
- ATP + 2 D-Alanine => ADP + Phosphate + H + D-Alanyl-D-alanine in the cytosol. D alanine D alanine ligase reversible (EC 6.3.2.4), encoded by STM0380 or STM0130.
- ATP + D-Alanyl-D-alanine + UDP-N-acetylmuramoyl-L-alanyl-D-gamma-glutamyl-meso-2-6-diaminopimelate => ADP + Phosphate + H + UDP-N-acetylmuramoyl-L-alanyl-D-glutamyl-meso-2-6-diaminopimeloyl-D-alanyl-D-alanine in the cytosol. UDP N acetylmuramoyl L alanyl D glutamyl meso 2 6 diaminopimeloyl D alanyl D alanine synthetase (EC 6.3.2.10), encoded by STM0124.
- Undecaprenyl-phosphate + UDP-N-acetylmuramoyl-L-alanyl-D-glutamyl-meso-2-6-diaminopimeloyl-D-alanyl-D-alanine => UMP + Undecaprenyl-diphospho-N-acetylmuramoyl-L-alanyl-D-glutamyl-meso-2-6-diaminopimeloyl-D-alanyl-D-alanine in the cytosol. phospho N acetylmuramoyl pentapeptide transferase meso 2 6 diaminopimelate (EC 2.7.8.13), encoded by STM0125.
- UDP-N-acetyl-D-glucosamine + Undecaprenyl-diphospho-N-acetylmuramoyl-L-alanyl-D-glutamyl-meso-2-6-diaminopimeloyl-D-alanyl-D-alanine => H + UDP + Undecaprenyl-diphospho-N-acetylmuramoyl-N-acetylglucosamine-L-ala-D-glu-meso-2-6-diaminopimeloyl-D-ala-D-ala in the cytosol. UDP N acetylglucosamine N acetylmuramyl pentapeptide pyrophosphoryl undecaprenol N acetylglucosamine transferase (EC 2.4.1.227), encoded by STM0128.
- Ethanolamine => Ammonium + Acetaldehyde in the cytosol. Ethanolamine ammonia lyase (EC 4.3.1.7), encoded by STM2457 and STM2458.
- Acetyl-CoA + D-Glucosamine-1-phosphate => H + Coenzyme-A + N-Acetyl-D-glucosamine-1-phosphate in the cytosol. glucosamine 1 phosphate N acetyltransferase (EC 2.3.1.157, 2.3.1.4), encoded by STM3862.
- H + UTP + N-Acetyl-D-glucosamine-1-phosphate => Diphosphate + UDP-N-acetyl-D-glucosamine in the cytosol. UDP N acetylglucosamine diphosphorylase (EC 2.7.7.23), encoded by STM3862.
- Undecaprenyl-phosphate + UDP-N-acetyl-D-glucosamine => UMP + Undecaprenyl-diphospho-N-acetyl-glucosamine in the cytosol. UDP N acetylglucosamineundecaprenylphosphate N acetylglucosamine 1 phosphate transferase, encoded by STM3918.
- UDP-N-acetyl-D-glucosamine <=> UDP-N-acetyl-D-mannosamine in the cytosol. UDP N acetylglucosamine 2 epimerase (EC 5.1.3.14), encoded by STM3920.
- UDP-N-acetyl-D-glucosamine + Phosphoenolpyruvate => Phosphate + UDP-N-acetyl-3-O-1-carboxyvinyl-D-glucosamine in the cytosol. UDP N acetylglucosamine 1 carboxyvinyltransferase (EC 2.5.1.7), encoded by STM3307.
- H + Nicotinamide-adenine-dinucleotide-phosphate--reduced + UDP-N-acetyl-3-O-1-carboxyvinyl-D-glucosamine => Nicotinamide-adenine-dinucleotide-phosphate + UDP-N-acetylmuramate in the cytosol. UDP N acetylenolpyruvoylglucosamine reductase (EC 1.3.1.98), encoded by STM4137.
- ATP + L-Alanine + UDP-N-acetylmuramate => ADP + Phosphate + H + UDP-N-acetylmuramoyl-L-alanine in the cytosol. UDP N acetylmuramoyl L alanine synthetase (EC 6.3.2.8), encoded by STM0129.
- ATP + D-Glutamate + UDP-N-acetylmuramoyl-L-alanine => ADP + Phosphate + H + UDP-N-acetylmuramoyl-L-alanyl-D-glutamate in the cytosol. UDP N acetylmuramoyl L alanyl D glutamate synthetase (EC 6.3.2.9), encoded by STM0126.
- ATP + meso-2-6-Diaminoheptanedioate + UDP-N-acetylmuramoyl-L-alanyl-D-glutamate => ADP + Phosphate + H + UDP-N-acetylmuramoyl-L-alanyl-D-gamma-glutamyl-meso-2-6-diaminopimelate in the cytosol. UDP N acetylmuramoyl L alanyl D glutamyl meso 2 6 diaminopimelate synthetase (EC 6.3.2.13), encoded by STM0123.
- H + dTTP + D-Glucose-1-phosphate => Diphosphate + dTDPglucose in the cytosol. glucose 1 phosphate thymidylyltransferase (EC 2.7.7.24), encoded by STM3923 or STM2095.
- dTDPglucose => H2O + dTDP-4-dehydro-6-deoxy-D-glucose in the cytosol. dTDPglucose 4 6 dehydratase (EC 4.2.1.46), encoded by STM2097 or STM3922.
- L-Glutamate + dTDP-4-dehydro-6-deoxy-D-glucose => 2-Oxoglutarate + dTDP-4-amino-4-6-dideoxy-D-galactose in the cytosol. dTDP 4 amino 4 6 dideoxy D glucose transaminase (EC 2.6.1.59), encoded by STM3925.
- Acetyl-CoA + dTDP-4-amino-4-6-dideoxy-D-galactose => H + Coenzyme-A + dTDP-4-acetamido-4-6-dideoxy-D-galactose in the cytosol. dTDP 4 amino 4 6 dideoxy D glucose acetyltransferase (EC 2.3.1.210), encoded by STM3924.
- dTDP-4-dehydro-6-deoxy-D-glucose => dTDP-4-dehydro-6-deoxy-L-mannose in the cytosol. dTDP 4 dehydrorhamnose 3 5 epimerase (EC 5.1.3.13), encoded by STM2094.
- H + Nicotinamide-adenine-dinucleotide-phosphate--reduced + dTDP-4-dehydro-6-deoxy-L-mannose => Nicotinamide-adenine-dinucleotide-phosphate + dTDP-L-rhamnose in the cytosol. dTDP 4 dehydrorhamnose reductase (EC 1.1.1.133), encoded by STM2096.
- dTDP-L-rhamnose + Undecaprenyl diphosphate galactose => H + dTDP + Undecaprenyl diphosphate galactose-rhamnose in the cytosol. rhamnosyl transferase, encoded by STM2085.
- GDP-D-mannose + Undecaprenyl diphosphate galactose-rhamnose => H + GDP + Undecaprenyl diphosphate galactose-rhamnose-mannose in the cytosol. mannosyl transferase, encoded by STM2086.
- H + UTP + D-Glucose-1-phosphate => Diphosphate + UDPglucose in the cytosol. UTP glucose 1 phosphate uridylyltransferase irreversible (EC 2.7.7.64, 2.7.7.9), encoded by STM1752 and STM2098.
- L-Glutamine + D-Fructose-6-phosphate => L-Glutamate + D-Glucosamine-6-phosphate in the cytosol. glutamine fructose 6 phosphate transaminase (EC 2.6.1.16), encoded by STM3861.
- D-Glucosamine-1-phosphate <=> D-Glucosamine-6-phosphate in the cytosol. phosphoglucosamine mutase (EC 5.4.2.10), encoded by STM3294.
- D-Glutamate <=> L-Glutamate in the cytosol. glutamate racemase (EC 5.1.1.3), encoded by STM4131.
- H2O + 1D-myo-Inositol-1-phosphate => Phosphate + myo-Inositol in the cytosol. myo inositol 1 phosphatase (EC 3.1.3.25), encoded by STM2546.
- H2O + Undecaprenyl-diphosphate => Phosphate + H + Undecaprenyl-phosphate in the cytosol. undecaprenyl diphosphatase, encoded by STM1710 or STM0865 or STM3205.
- 2 H + Undecaprenyl-phosphate + UDPgalactose => UMP + Undecaprenyl diphosphate galactose in the cytosol. undecaprenol-phosphate galactosephosphotransferase, encoded by STM2082.
- Undecaprenyl-phosphate + uridine-5--diphospho-beta-4-deoxy-4-amino-L-arabinose => UDP + undecaprenyl-phosphate-4-amino-4-deoxy-L-arabinose in the cytosol. Undecaprenyl phosphate 4-amino-4-deoxy L-arabinose synthase, encoded by STM2298.
- H + CTP + D-Glucose-1-phosphate => Diphosphate + CDP-glucose in the cytosol. glucose 1 phosphate cytidylyltransferase, encoded by STM2092.
- CDP-glucose => H2O + CDP-4-dehydro-6-deoxy-D-glucose in the cytosol. CDP glucose 4 6 dehydratase (EC 4.2.1.45), encoded by STM2091.
- UDPgalactose => UDP-D-galacto-1-4-furanose in the cytosol. UDPgalactopyranose mutase (EC 5.4.99.9), encoded by STM0719.
- two-linked-disacharide-pentapeptide-murein-units-uncrosslinked-middle-of-chain <=> 2 Membrane murein mixture in the periplasm. peptido_ST formation reaction, no gene assigned.
- 25 Undecaprenyl diphosphate galactose-rhamnose-mannose-abequose => 24 H + 24 Undecaprenyl-diphosphate + OA_ST in the periplasm. O-antigen 4 polymerase with long chain, encoded by STM1332 and STM2079. Closed in the default model.
- core-oligosaccharide-lipid-A [periplasm] + OA_ST [periplasm] => H [periplasm] + Undecaprenyl-diphosphate [periplasm] + Membrane LPS mixture [extracellular space]. O-antigen ligase, encoded by STM3713.
- H2O + Undecaprenyl-diphosphate => H + Phosphate + Undecaprenyl-phosphate in the periplasm. undecaprenyl diphosphatase periplasm, encoded by STM0865 or STM1710 or STM3205.
- 25 Undecaprenyl diphosphate galactose-rhamnose-mannose-abequose-acetyl => 24 H + 24 Undecaprenyl-diphosphate + OA_ST in the periplasm. O-antigen 5 polymerase with long chain, encoded by STM1332 and STM2079.
- 100 Undecaprenyl diphosphate galactose-rhamnose-mannose-abequose => 99 H + 99 Undecaprenyl-diphosphate + OA_ST in the periplasm. O-antigen 4 polymerase with very long chain, encoded by STM1332 and STM0589. Closed in the default model.
- 100 Undecaprenyl diphosphate galactose-rhamnose-mannose-abequose-acetyl => 99 H + 99 Undecaprenyl-diphosphate + OA_ST in the periplasm. O-antigen 5 polymerase with very long chain, encoded by STM1332 and STM0589.
- GDP-4-dehydro-6-deoxy-D-mannose => GDP-4-oxo-L-fucose in the cytosol. GDP 4 dehydro 6 deoxy D mannose epimerase (EC 5), encoded by STM2108.
- H + Nicotinamide-adenine-dinucleotide-phosphate--reduced + GDP-4-oxo-L-fucose => Nicotinamide-adenine-dinucleotide-phosphate + GDP-L-fucose in the cytosol. GDP 4 oxo L fucose reductase (EC 1.1.1.271), encoded by STM2108.
- H2O + GDP-D-mannose => H + GDP + D-Mannose in the cytosol. GDP mannose mannosyl hydrolase, encoded by STM2107.
- H2O + GDP-D-mannose => 2 H + GMP + D-Mannose-1-phosphate in the cytosol. GDP mannose phyrophosphatase (EC 3.6.1.-, 3.6.1.21), encoded by STM2477.
- H + GDP + D-Mannose-1-phosphate => Phosphate + GDP-D-mannose in the cytosol. mannose 1 phosphate guanylyltransferase GDP (EC 2.7.7.22), encoded by STM2105.S or STM2084.
- GDP-D-mannose => H2O + GDP-4-dehydro-6-deoxy-D-mannose in the cytosol. GDP D mannose dehydratase (EC 4.2.1.47), encoded by STM2109.